bg11-EX_photon_e:127.48-EX_fe2_e:6.61eminus05-EX_fe3_e:6.02eminus05-deletion_IsiA_24h_30Context_Model (extrevaro/e-merlin): Sulfolipid Biosynthesis
Organism: an organism or community that the file does not name
10 reactions and 2 genes.
The model file names no subsystems; reactions are grouped by the subsystem or pathway that their identifiers have in BiGG, VMH, KEGG or MetaCyc, so a group may be only a fragment of its pathway.

reaction | equation | compartment | EC | gene rule | PMID
UDP-6-sulfo-6-deoxyglucose sulfohydrolase | H+ + UDPglucose + Sulfite → H2O + UDP-6-sulfoquinovose | cytosol | 3.13.1.1 | SGL_RS04850 | -
Sulfoquinovosyltransferase  (n-C16 0) | H2O + 1,2-Diacyl-sn-glycerol (dihexadecanoyl, n-C16:0) + UDP-6-sulfoquinovose → H+ + UDP C9H11N2O12P2 + Sulfoquinovosyldiacylglycerol (n-C16 0) | cytosol | - | SGL_RS12975 | -
Sulfoquinovosyltransferase  (n-C16 1) | H2O + 1,2-Diacyl-sn-glycerol (dihexadec-9-enoyl, n-C16:1) + UDP-6-sulfoquinovose → H+ + UDP C9H11N2O12P2 + Sulfoquinovosyldiacylglycerol (n-C16 1) | cytosol | - | SGL_RS12975 | -
Sulfoquinovosyltransferase  (n-C18 3) | H2O + 1,2-Diacyl-sn-glycerol (dioctadec-6-9-12-trienoyl, n-C18 3) + UDP-6-sulfoquinovose → H+ + UDP C9H11N2O12P2 + Sulfoquinovosyldiacylglycerol (n-C18 3) | cytosol | - | SGL_RS12975 | -
Sulfoquinovosyltransferase  (n-C18 0) | H2O + 1,2-Diacyl-sn-glycerol (dioctadecanoyl, n-C18:0) + UDP-6-sulfoquinovose → H+ + UDP C9H11N2O12P2 + Sulfoquinovosyldiacylglycerol (n-C18 0) | cytosol | - | SGL_RS12975 | -
Sulfoquinovosyltransferase  (n-C18 1) | H2O + 1,2-Diacyl-sn-glycerol (dioctadec-11-enoyl, n-C18:1) + UDP-6-sulfoquinovose → H+ + UDP C9H11N2O12P2 + Sulfoquinovosyldiacylglycerol (n-C18 1) | cytosol | - | SGL_RS12975 | -
Sulfoquinovosyltransferase  (n-C18 1) | H2O + 1,2-Diacyl-sn-glycerol (dioctadec-9-enoyl, n-C18 1) + UDP-6-sulfoquinovose → H+ + UDP C9H11N2O12P2 + Sulfoquinovosyldiacylglycerol (n-C18 1) | cytosol | - | SGL_RS12975 | -
Sulfoquinovosyltransferase  (n-C18 2) | H2O + 1,2-Diacyl-sn-glycerol (dioctadec-9-12-dienoyl, n-C18 2) + UDP-6-sulfoquinovose → H+ + UDP C9H11N2O12P2 + Sulfoquinovosyldiacylglycerol (n-C18 2) | cytosol | - | SGL_RS12975 | -
Sulfoquinovosyltransferase  (n-C18 3) | H2O + 1,2-Diacyl-sn-glycerol (dioctadec-9-12-15-trienoyl, n-C18 3) + UDP-6-sulfoquinovose → H+ + UDP C9H11N2O12P2 + Sulfoquinovosyldiacylglycerol (n-C18 3) | cytosol | - | SGL_RS12975 | -
Sulfoquinovosyltransferase  (n-C18 4) | H2O + 1,2-Diacyl-sn-glycerol (dioctadec-6-9-12-15-tetraenoyl, n-C18 4) + UDP-6-sulfoquinovose → H+ + UDP C9H11N2O12P2 + Sulfoquinovosyldiacylglycerol (n-C18 4) | cytosol | - | SGL_RS12975 | -

Genes: SGL_RS12975, SGL_RS04850